A KEGG organism pathway
Organism: Mycoplasmopsis bovis PG45 (Prokaryotes > Bacteria > Mycoplasmatota > Mycoplasmopsis)
Projected from a reference pathway through KEGG orthologs, so not all of it need apply to this organism.

## Genes
* rpoB (MBOVPG45_0712): DNA-directed RNA polymerase, beta subunit [K03043; EC 2.7.7.6]
* rpoC (MBOVPG45_0711): DNA-directed RNA polymerase, beta' subunit [K03046; EC 2.7.7.6]
* rpoA (MBOVPG45_0293): DNA-directed RNA polymerase, alpha subunit [K03040; EC 2.7.7.6]

Name of this pathway: RNA polymerase - Mycoplasmopsis bovis PG45
KEGG pathway mbv03020
Class: Genetic Information Processing > Transcription
